Model Exported from COBRA Toolbox (emilpaulitz/PCM): MetaCyc:tetrahydrofolate biosynthesis II
Organism: an organism or community that the file does not name
5 reactions and 11 genes.

reaction | equation | compartment | EC | gene rule | PMID
R04638: 7,8-dihydroneopterin 3'-triphosphate diphosphohydrolase | H2O, water + 7,8-Dihydroneopterin 3'-triphosphate → Diphosphate, Pyrophosphate + 3 H+, proton + Dihydroneopterin phosphate | chloroplast | 3.6.1.67 | Potri.008G114300 or Potri.008G114400 or Potri.010G131700 | -
R01716: chorismate:L-glutamine aminotransferase; 2.6.1.85 | Glutamine + H+, proton + Chorismate → Glutamate + 4-Amino-4-deoxychorismate | chloroplast | 2.6.1.85 | LOC103713144 | -
R05553: 4-amino-4-deoxychorismate pyruvate-lyase; 4.1.3.38 | 4-Amino-4-deoxychorismate → Pyruvate + H+, proton + 4-Aminobenzoate; p-ABA | chloroplast | 4.1.3.38 | (At1g24807 and At2g29690 and At3g55870 and lcl_NC_052397.1_prot_XP_008798395.1_301) or (lcl_NC_052397.1_prot_XP_008798395.1_301 and At2g29690 and At3g55870 and lcl_NC_052397.1_prot_XP_008798395.1_301) or (At1g25220 and At2g29690 and At3g55870 and lcl_NC_052397.1_prot_XP_008798395.1_301) or (At1g24807 and At2g29690 and At5g05730 and lcl_NC_052397.1_prot_XP_008798395.1_301) or (lcl_NC_052397.1_prot_XP_008798395.1_301 and At2g29690 and At5g05730 and lcl_NC_052397.1_prot_XP_008798395.1_301) or (At1g25220 and At2g29690 and At5g05730 and lcl_NC_052397.1_prot_XP_008798395.1_301) | -
R03067: (7,8-dihydropterin-6-yl)methyl diphosphate:4-aminobenzoate 2-amino-4-hydroxy-7,8-dihydropteridine-6-methenyltransferase | 4-Aminobenzoate; p-ABA + 6-Hydroxymethyl-7,8-dihydropterin diphosphate → Diphosphate, Pyrophosphate + 3 H+, proton + Dihydropteroate | chloroplast | 2.5.1.15 | - | -
R03504: 7,8-dihydroneopterin glycolaldehyde-lyase [6-(hydroxymethyl)-7,8-dihydropterin-forming] | 7,8-Dihydroneopterin → 6-(Hydroxymethyl)-7,8-dihydropterin + Glycolaldehyde | chloroplast | 4.1.2.25 | Potri.016G067200 | -